Serine and glycine biosynthesis in Homo sapiens
Subsystem of S1SBMLmodel (MolecularBioinformatics/NAD-GSMM), a genome-scale metabolic model of Homo sapiens. It holds 5 reactions and 5 genes.

reaction | equation | compartment | EC | gene rule | PMID
PGCD 3-Phospho-D-glycerate + NAD+ --> 3-Phosphonooxypyruvate + NADH + H+ | 3-Phospho-D-glycerate + NAD <=> 3-Phosphonooxypyruvate + H + NADH | unknownCompartment1 | 1.1.1.95 | PHGDH | -
PSERT 3-Phosphonooxypyruvate + L-Glutamate --> O-Phospho-L-serine + 2-Oxoglutarate | 3-Phosphonooxypyruvate + L-Glutamate <=> 2-Oxoglutarate + O-Phospho-L-serine | unknownCompartment1 | 2.6.1.52 | PSAT1 | -
PSP L O-Phospho-L-serine + H2O --> L-Serine + Orthophosphate | H2O + O-Phospho-L-serine => Orthophosphate + L-Serine | unknownCompartment1 | 3.1.3.3 | PSPH | -
GHMT2r Tetrahydrofolate + L-Serine --> 5,10-Methylenetetrahydrofolate + Glycine + H2O | L-Serine + Tetrahydrofolate <=> Glycine + H2O + 5,10-Methylenetetrahydrofolate | unknownCompartment1 | 2.1.2.1 | SHMT1 | -
GHMT2rm Tetrahydrofolate + L-Serine --> 5,10-Methylenetetrahydrofolate + Glycine + H2O | L-Serine + Tetrahydrofolate <=> Glycine + H2O + 5,10-Methylenetetrahydrofolate | unknownCompartment2 | 2.1.2.1 | SHMT2 | -

Genes: PHGDH, PSAT1, PSPH, SHMT1, SHMT2